Pentose and glucuronate interconversions in Corynebacterium glutamicum (strain R)
Subsystem of Path2Models BMID000000141340, a genome-scale metabolic model of Corynebacterium glutamicum (strain R). It holds 10 reactions and 14 genes.
The model assigns no subsystems; reactions are grouped by the KEGG pathway of their KEGG reaction, so a group may be only a fragment of its pathway. Arrows are two-way because the pipeline did not curate directions.

1. D-Ribulose-5-phosphate 3-epimerase, EC 5.1.3.1
   D-xylulose 5-phosphate(2-) <-> D-ribulose 5-phosphate(2-)  (intracellular)
   Genes: cgR_1646 or MetaCyc_GJBE_1720_MONOMER

2. ATP:D-xylulose 5-phosphotransferase, EC 2.7.1.17
   H(+) + D-xylulose 5-phosphate(2-) + ADP <-> ATP + D-Xylulose  (intracellular)
   Genes: cgR_0188

3. UTP:alpha-D-glucose-1-phosphate uridylyltransferase, EC 2.7.7.9
   H(+) + diphosphate(3-) + UDP-D-glucose(2-) <-> H(+) + UTP (3-) + alpha-D-glucose 1-phosphate(2-)  (intracellular)
   Genes: cgR_0440 or cgR_0995

4. D-glucuronate aldose-ketose-isomerase, EC 5.3.1.12
   D-glucopyranuronate <-> D-fructuronate  (intracellular)
   Genes: cgR_2394

5. D-Mannonate:NAD+ 5-oxidoreductase, EC 1.1.1.57
   H(+) + NADH(2-) + D-fructuronate <-> D-mannonate + NAD(+)  (intracellular)
   Genes: cgR_2395

6. D-mannonate hydro-lyase, EC 4.2.1.8
   H2O + 2-dehydro-3-deoxy-D-gluconate <-> D-mannonate  (intracellular)

7. UDP-glucose:NAD+ 6-oxidoreductase, EC 1.1.1.22
   H2O + UDP-D-glucose(2-) + 2 NAD(+) <-> 3 H(+) + 2 NADH(2-) + UDP-alpha-D-glucuronate(3-)  (intracellular)
   Genes: cgR_0673 or cgR_2736

8. D-Galacturonate aldose-ketose-isomerase, EC 5.3.1.12
   D-Tagaturonate <-> alpha-D-galacturonate  (intracellular)
   Genes: cgR_2394

9. 2,5-dioxopentanoate:NADP+ 5-oxidoreductase, EC 1.2.1.-, 1.2.1.26, 1.2.1.3
   H2O + NADP(+) + 2,5-dioxopentanoate <-> 2 H(+) + 2-oxoglutarate + NADPH  (intracellular)
   Genes: cgR_0018 or cgR_2330 or cgR_2572 or cgR_2686 or cgR_2826

10. D-altronate hydro-lyase (2-dehydro-3-deoxy-D-gluconate-forming), EC 4.2.1.7
   H2O + 2-dehydro-3-deoxy-D-gluconate <-> D-altronate  (intracellular)